# Cardiolipin Biosynthesis CL(22:5(4Z,7Z,10Z,13Z,16Z)/18:4(6Z,9Z,12Z,15Z)/18:2(9Z,12Z)/22:5(7Z,10Z,13Z,16Z,19Z)) (SMP0708449)

Organism: Rattus norvegicus
Category: Metabolite Pathway / Metabolic

## Summary
Cardiolipin (CL) is an important component of the inner mitochondrial membrane where it constitutes about 20% of the total lipid composition. It is essential for the optimal function of numerous enzymes that are involved in mitochondrial energy metabolism (Wikipedia). Cardiolipin biosynthesis occurs mainly in the mitochondria, but there also exists an alternative synthesis route for CDP-diacylglycerol that takes place in the endoplasmic reticulum. This second route may supplement this pathway. All membrane-localized enzymes are coloured dark green in the image. First, dihydroxyacetone phosphate (or glycerone phosphate) from glycolysis is used by the cytosolic enzyme glycerol-3-phosphate dehydrogenase [NAD(+)] to synthesize sn-glycerol 3-phosphate. Second, the mitochondrial outer membrane enzyme glycerol-3-phosphate acyltransferase esterifies an acyl-group to the sn-1 position of sn-glycerol 3-phosphate to form 1-acyl-sn-glycerol 3-phosphate (lysophosphatidic acid or LPA). Third, the enzyme 1-acyl-sn-glycerol-3-phosphate acyltransferase converts LPA into phosphatidic acid (PA or 1,2-diacyl-sn-glycerol 3-phosphate) by esterifying an acyl-group to the sn-2 position of the glycerol backbone. PA is then transferred to the inner mitochondrial membrane to continue cardiolipin synthesis. Fourth, magnesium-dependent phosphatidate cytidylyltransferase catalyzes the conversion of PA into CDP-diacylglycerol. Fifth, CDP-diacylglycerol--glycerol-3-phosphate 3-phosphatidyltransferase synthesizes phosphatidylglycerophosphate (PGP). Sixth, phosphatidylglycerophosphatase and protein-tyrosine phosphatase dephosphorylates PGP to form phosphatidylglycerol (PG). Last, cardiolipin synthase catalyzes the synthesis of cardiolipin by transferring a phosphatidyl group from a second CDP-diacylglycerol to PG. It requires a divalent metal cation cofactor.

## References
PMID 15057822, PMID 22673903, PMID 15489334, PMID 15632090